Phospholipid Biosynthesis CL(16:1(9Z)/18:1(11Z)/18:1(11Z)/18:1(11Z)) (PW762077)

Organism: Escherichia coli
Category: Metabolic

Description:
Phospholipids are membrane components in E. coli. The major phospholipids of E. coli are phosphatidylethanolamine, phosphatidylglycerol and cardiolipin. All phospholipids contain sn-glycerol-3-phosphate esterified with fatty acids at the sn-1 and sn-2 positions. The reaction starts from a glycerone phosphate (dihydroxyacetone phosphate) produced in glycolysis. The glycerone phosphate is transformed to a sn-glycerol 3-phosphate (glycerol 3 phosphate) by NADPH driven glycerol-3-phosphate dehydrogenase. Sn-glycerol 3-phosphate is transformed to a 1-acyl-sn-glycerol 3-phosphate(1-oleyl-2-lyso-phosphatidate , 1-palmitoylglycerol 3-phosphate , 1-stearoyl-sn-glycerol 3-phosphate). This can be achieve by a sn-glycerol-3-phosphate 1-0-acyltransferase that interacts either with a long-chain acyl-CoA or with an acyl-[acp]. The 1-acyl-sn-glycerol 3-phosphate is transformed into a 1,2-diacyl-sn-glycerol 3-phosphate through a 1-acylglycerol-3-phosphate O-acyltransferase. This compound is then converted into a CPD-diacylglycerol through a CTP (phosphatidate cytididyltransferase. CPD-diacylglycerol can be transformed either to a L-1-phosphatidylserine or a L-1-phosphatidylglycerol-phosphate through a phosphatidylserine synthase or a phosphatidylglycerophosphate synthase respectively. The L-1-phosphatidylserine transforms into L-1-phosphatidylethanolamine through a phosphatidylserine decarboxylase, o the other hand L-1-phosphatidylglycerol-phosphate gets transformed into a L-1-phosphatidyl-glycerol through a phosphatidylglycerophosphatase. These 2 products combines produce a cardiolipin and a ethanolamine. The L-1 phosphatidyl-glycerol can also interact with cardiolipin synthase resulting in a glycerol and a cardiolipin.

References:
PMID 26443744